Exchange and demand reactions in Orientia tsutsugamushi
Subsystem of 784.27 (emmamglass/PATHGENN), a genome-scale metabolic model of Orientia tsutsugamushi. It holds 61 reactions.

Boundary reactions, extracellular, both ways: L-Alanine; L-Arginine; L-Asparagine; L-Aspartate; L-Cysteine; L-Glutamine; L-Glutamate; Glycine; L-Histidine; L-Isoleucine; L-Leucine; L-Lysine; L-Methionine; L-Phenylalanine; L-Proline; L-Serine; L-Threonine; L-Tryptophan; L-Tyrosine; L-Valine; D-Glucose; Co2+; Mn2+; Mg; Na+; Ca2+; Fe2+; K+; Cl-.
Boundary reactions, cytosol, both ways: K+; L-Lysine; D-Glucose; Fe2+; L-Glutamate; Co2+; Mn2+; L-Isoleucine; L-Histidine; Na+; L-Glutamine; L-Phenylalanine; L-Arginine; L-Tryptophan; Mg; NH4OH; Ca2+; NH3; L-Alanine; Cys-Gly; L-Asparagine; L-Leucine; L-Proline; L-Valine; L-Methionine; L-Aspartate; L-Threonine; L-Tyrosine; Manganese(IV) oxide; Cl-; L-Serine; Pimelate.